A KEGG organism pathway
Organism: Mycobacterium pseudoshottsii (Prokaryotes > Bacteria > Actinomycetota > Mycobacterium) (part 4 of 9)
Projected from a reference pathway through KEGG orthologs, so not all of it need apply to this organism.

Reaction sequence 38
(4) From the substrate of step 2: Glycine + Tetrahydrofolate <=> Ammonia + 5,10-Methylenetetrahydrofolate. Glycine + Tetrahydrofolate + NAD+ <=> 5,10-Methylenetetrahydrofolate + Ammonia + CO2 + NADH + H+ (R01221, EC 1.4.1.27). Catalysed by glycine cleavage system P protein (glycine dehydrogenase): gcvP_1, gcvP_2; dihydrolipoyl dehydrogenase: lpdC; glycine cleavage system T protein (aminomethyltransferase): gcvT_1, gcvT_2; glycine cleavage system H protein: gcvH_1 (MPSD_27800), gcvH_2 (MPSD_53940).

Reaction sequence 39
(1) 3-Methyl-2-oxobutanoic acid + Acetyl-CoA <=> alpha-Isopropylmalate. alpha-Isopropylmalate + CoA <=> Acetyl-CoA + 3-Methyl-2-oxobutanoic acid + H2O (R01213, EC 2.3.3.13). Catalysed by 2-isopropylmalate synthase: leuA (MPSD_02420).
(2) alpha-Isopropylmalate => (2R,3S)-3-Isopropylmalate. alpha-Isopropylmalate <=> 2-Isopropylmaleate + H2O (R03968, EC 4.2.1.33). Catalysed by 3-isopropylmalate/(R)-2-methylmalate dehydratase large subunit: leuC (MPSD_41140); 3-isopropylmalate/(R)-2-methylmalate dehydratase small subunit: leuD (MPSD_41130). Then: (2R,3S)-3-Isopropylmalate <=> 2-Isopropylmaleate + H2O (R04001, EC 4.2.1.33). Catalysed by 3-isopropylmalate/(R)-2-methylmalate dehydratase large subunit: leuC; 3-isopropylmalate/(R)-2-methylmalate dehydratase small subunit: leuD.
(3) (2R,3S)-3-Isopropylmalate <=> 4-Methyl-2-oxopentanoate. (2R,3S)-3-Isopropylmalate + NAD+ <=> (2S)-2-Isopropyl-3-oxosuccinate + NADH + H+ (R04426, EC 1.1.1.85). Catalysed by 3-isopropylmalate dehydrogenase: leuB (MPSD_41250). Then: 4-Methyl-2-oxopentanoate + CO2 <=> (2S)-2-Isopropyl-3-oxosuccinate (R01652). Non-enzymatic.

Reaction sequence 40
(1) Pyruvate + Thiamin diphosphate => 2-(alpha-Hydroxyethyl)thiamine diphosphate. Pyruvate + Thiamin diphosphate <=> 2-(alpha-Hydroxyethyl)thiamine diphosphate + CO2 (R00014, EC 1.2.4.1, 2.2.1.6). Catalysed by pyruvate dehydrogenase E1 component subunit alpha: pdhA (MPSD_35650); pyruvate dehydrogenase E1 component: aceE (MPSD_34110), MPSD_40060; acetolactate synthase I/III small subunit: ilvH.
(2) 2-(alpha-Hydroxyethyl)thiamine diphosphate + Enzyme N6-(lipoyl)lysine <=> [Dihydrolipoyllysine-residue acetyltransferase] S-acetyldihydrolipoyllysine + Thiamin diphosphate (R03270, EC 1.2.4.1). Catalysed by pyruvate dehydrogenase E1 component subunit alpha: pdhA; pyruvate dehydrogenase E1 component: aceE, MPSD_40060.
(3) [Dihydrolipoyllysine-residue acetyltransferase] S-acetyldihydrolipoyllysine => Acetyl-CoA + Enzyme N6-(dihydrolipoyl)lysine. Acetyl-CoA + Enzyme N6-(dihydrolipoyl)lysine <=> CoA + [Dihydrolipoyllysine-residue acetyltransferase] S-acetyldihydrolipoyllysine (R02569, EC 2.3.1.12). Catalysed by pyruvate dehydrogenase E2 component (dihydrolipoyllysine-residue acetyltransferase): MPSD_33430, pdhC (MPSD_35670).
* Alternative to steps 1-3: Pyruvate <=> Acetyl-CoA. Pyruvate + CoA + NAD+ <=> Acetyl-CoA + CO2 + NADH + H+ (R00209, EC 1.2.1.104). Catalysed by pyruvate dehydrogenase E1 component subunit alpha: pdhA; pyruvate dehydrogenase E1 component: aceE, MPSD_40060; dihydrolipoyl dehydrogenase: lpdC; pyruvate dehydrogenase E2 component (dihydrolipoyllysine-residue acetyltransferase): MPSD_33430, pdhC. Alternatively: 2 Reduced ferredoxin + Acetyl-CoA + CO2 + 2 H+ <=> 2 Oxidized ferredoxin + Pyruvate + CoA (R01196, EC 1.2.7.1, 1.2.7.11). Catalysed by 2-oxoglutarate/2-oxoacid ferredoxin oxidoreductase subunit alpha: korA; 2-oxoglutarate/2-oxoacid ferredoxin oxidoreductase subunit beta: MPSD_38580; pyruvate-ferredoxin/flavodoxin oxidoreductase: nifJ-1 (MPSD_34840). Alternatively: Pyruvate + CoA + Oxidized flavodoxin <=> Acetyl-CoA + CO2 + Reduced flavodoxin (R10866, EC 1.2.8.1). Catalysed by pyruvate-ferredoxin/flavodoxin oxidoreductase: nifJ-1.
(4) Enzyme N6-(dihydrolipoyl)lysine <=> Enzyme N6-(lipoyl)lysine. Reaction R07618 (lpdC), as in step 6 of reaction sequence 4.

Reaction sequence 41
(1) D-Glucose 1-phosphate <=> dTDP-glucose. dTTP + D-Glucose 1-phosphate <=> Diphosphate + dTDP-glucose (R02328, EC 2.7.7.24). Catalysed by glucose-1-phosphate thymidylyltransferase: rmlA (MPSD_07140).
(2) dTDP-glucose <=> dTDP-4-oxo-6-deoxy-D-glucose. dTDP-glucose <=> dTDP-4-oxo-6-deoxy-D-glucose + H2O (R06513, EC 4.2.1.46). Catalysed by dTDP-glucose 4,6-dehydratase: rmlB1 (MPSD_12240), MPSD_54690.
(3) dTDP-4-oxo-6-deoxy-D-glucose <=> dTDP-4-dehydro-beta-L-rhamnose (R06514, EC 5.1.3.13). Catalysed by dTDP-4-dehydrorhamnose 3,5-epimerase: rmlC (MPSD_12230).
(4) dTDP-4-dehydro-beta-L-rhamnose <=> dTDP-L-rhamnose. dTDP-L-rhamnose + NADP+ <=> dTDP-4-dehydro-beta-L-rhamnose + NADPH + H+ (R02777, EC 1.1.1.133). Catalysed by dTDP-4-dehydrorhamnose reductase: rmlD (MPSD_14530).

Reaction sequence 42 (genes listed for only part of it)
(1) D-Glucose 1-phosphate <=> UDP-glucose. Reaction R00289 (galU), as in step 3 of reaction sequence 37.
(2) UDP-glucose <=> Amylose. UDP-glucose + Amylose <=> UDP + Amylose (R00292, EC 2.4.1.11). Catalysed by glycogen synthase: MPSD_41600.
(3) From the substrate of step 1: D-Glucose 1-phosphate <=> ADP-glucose. ATP + D-Glucose 1-phosphate <=> Diphosphate + ADP-glucose (R00948, EC 2.7.7.27). Catalysed by glucose-1-phosphate adenylyltransferase: glgC (MPSD_16330).
(4) ADP-glucose <=> Amylose. Reaction R02421. No gene is listed for this step.
(5) Amylose <=> Starch (R02110, EC 2.4.1.18). Catalysed by 1,4-alpha-glucan branching enzyme: glgB (MPSD_18040); 1,4-alpha-glucan branching enzyme: MPSD_41590.

Reaction sequence 43
(1) Octanoyl-[acp] <=> [Lipoyl-carrier protein E2]-N6-octanoyl-L-lysine. Octanoyl-[acp] + Lipoyl-carrier protein E2 <=> [Lipoyl-carrier protein E2]-N6-octanoyl-L-lysine + Acyl-carrier protein (R12427, EC 2.3.1.181). Catalysed by lipoyl(octanoyl) transferase: lipB (MPSD_33620).
(2) [Lipoyl-carrier protein E2]-N6-octanoyl-L-lysine <=> Enzyme N6-(dihydrolipoyl)lysine. [Lipoyl-carrier protein E2]-N6-octanoyl-L-lysine + [Fe-S] cluster scaffold protein carrying a [4Fe-4S]2+ cluster + 2 S-Adenosyl-L-methionine + 2 Reduced [2Fe-2S] ferredoxin + 8 H+ <=> Enzyme N6-(dihydrolipoyl)lysine + [Fe-S] cluster scaffold protein + 2 Hydrogen sulfide + 4 Fe2+ + 2 L-Methionine + 2 5'-Deoxyadenosine + 2 Oxidized [2Fe-2S] ferredoxin (R12423, EC 2.8.1.8). Catalysed by lipoyl synthase: lipA (MPSD_33630).
(3) From the substrate of step 1: Octanoyl-[acp] <=> [Glycine cleavage system H]-N6-octanoyl-L-lysine. Octanoyl-[acp] + Glycine cleavage system H <=> [Glycine cleavage system H]-N6-octanoyl-L-lysine + Acyl-carrier protein (R12428, EC 2.3.1.181). Catalysed by lipoyl(octanoyl) transferase: lipB.
(4) [Glycine cleavage system H]-N6-octanoyl-L-lysine <=> Dihydrolipoylprotein. [Glycine cleavage system H]-N6-octanoyl-L-lysine + [Fe-S] cluster scaffold protein carrying a [4Fe-4S]2+ cluster + 2 S-Adenosyl-L-methionine + 2 Reduced [2Fe-2S] ferredoxin + 8 H+ <=> Dihydrolipoylprotein + [Fe-S] cluster scaffold protein + 2 Hydrogen sulfide + 4 Fe2+ + 2 L-Methionine + 2 5'-Deoxyadenosine + 2 Oxidized [2Fe-2S] ferredoxin (R12424, EC 2.8.1.8). Catalysed by lipoyl synthase: lipA.

Reaction sequence 44
(1) L-Ornithine <=> L-Glutamate 5-semialdehyde. L-Ornithine + 2-Oxoglutarate <=> L-Glutamate 5-semialdehyde + L-Glutamate (R00667, EC 2.6.1.13). Catalysed by ornithine--oxo-acid transaminase: rocD (MPSD_36860).
(2) L-Glutamate 5-semialdehyde <=> (S)-1-Pyrroline-5-carboxylate. L-Glutamate 5-semialdehyde <=> (S)-1-Pyrroline-5-carboxylate + H2O (R03314). Non-enzymatic.
(3) (S)-1-Pyrroline-5-carboxylate <=> L-Proline. L-Proline + NAD+ <=> (S)-1-Pyrroline-5-carboxylate + NADH + H+ (R01248, EC 1.5.1.2). Catalysed by pyrroline-5-carboxylate reductase: proC (MPSD_09520). Alternatively: L-Proline + NADP+ <=> (S)-1-Pyrroline-5-carboxylate + NADPH + H+ (R01251, EC 1.5.1.2). Catalysed by pyrroline-5-carboxylate reductase: proC.
(4) L-Proline <=> (S)-1-Pyrroline-5-carboxylate. L-Proline + Quinone <=> (S)-1-Pyrroline-5-carboxylate + Hydroquinone (R01253, EC 1.5.5.2). Catalysed by proline dehydrogenase: MPSD_43880.

Reaction sequence 45
(1) 3-Phospho-D-glycerate <=> 3-Phosphonooxypyruvate. 3-Phospho-D-glycerate + NAD+ <=> 3-Phosphonooxypyruvate + NADH + H+ (R01513, EC 1.1.1.95). Catalysed by D-3-phosphoglycerate dehydrogenase / 2-oxoglutarate reductase: serA2 (MPSD_12070), serA (MPSD_41260).
(2) 3-Phosphonooxypyruvate <=> O-Phospho-L-serine. O-Phospho-L-serine + 2-Oxoglutarate <=> 3-Phosphonooxypyruvate + L-Glutamate (R04173, EC 2.6.1.52). Catalysed by phosphoserine aminotransferase: serC (MPSD_48090).
(3) O-Phospho-L-serine <=> L-Serine. O-Phospho-L-serine + H2O <=> L-Serine + Orthophosphate (R00582, EC 3.1.3.3). Catalysed by phosphoserine phosphatase: serB2 (MPSD_41890).

Reaction sequence 46
(1) Dimethylallyl diphosphate + Isopentenyl diphosphate <=> Geranyl diphosphate. Dimethylallyl diphosphate + Isopentenyl diphosphate <=> Diphosphate + Geranyl diphosphate (R01658, EC 2.5.1.1). Catalysed by geranylgeranyl diphosphate synthase, type I: idsB_1 (MPSD_26160), idsA2 (MPSD_32860), idsB_2 (MPSD_32980).
(2) Geranyl diphosphate + Isopentenyl diphosphate <=> trans,trans-Farnesyl diphosphate. Geranyl diphosphate + Isopentenyl diphosphate <=> Diphosphate + trans,trans-Farnesyl diphosphate (R02003, EC 2.5.1.10). Catalysed by geranylgeranyl diphosphate synthase, type I: idsB_1, idsA2, idsB_2.
(3) trans,trans-Farnesyl diphosphate + Isopentenyl diphosphate <=> Geranylgeranyl diphosphate. trans,trans-Farnesyl diphosphate + Isopentenyl diphosphate <=> Diphosphate + Geranylgeranyl diphosphate (R02061, EC 2.5.1.29). Catalysed by geranylgeranyl diphosphate synthase, type I: idsB_1, idsA2, idsB_2.

Reaction sequence 47
(1) L-Glutamate <=> L-Glutamyl 5-phosphate. ATP + L-Glutamate <=> ADP + L-Glutamyl 5-phosphate (R00239, EC 2.7.2.11). Catalysed by glutamate 5-kinase: proB (MPSD_38430).
(2) L-Glutamyl 5-phosphate <=> L-Glutamate 5-semialdehyde. L-Glutamate 5-semialdehyde + Orthophosphate + NADP+ <=> L-Glutamyl 5-phosphate + NADPH + H+ (R03313, EC 1.2.1.41). Catalysed by glutamate-5-semialdehyde dehydrogenase: proA (MPSD_38220).
(3) L-Glutamate 5-semialdehyde <=> (S)-1-Pyrroline-5-carboxylate. L-Glutamate 5-semialdehyde <=> (S)-1-Pyrroline-5-carboxylate + H2O (R03314). Non-enzymatic.
(4) (S)-1-Pyrroline-5-carboxylate <=> L-Proline. Reaction R01251 (proC), as in step 3 of reaction sequence 44.

Reaction sequence 48 (genes listed for only part of it)
(1) Pimeloyl-[acyl-carrier protein] <=> 8-Amino-7-oxononanoate. Reaction R10124. No gene is listed for this step.
(2) New starting compound: Pimeloyl-CoA <=> 8-Amino-7-oxononanoate. Reaction R03210. No gene is listed for this step.
(3) 8-Amino-7-oxononanoate <=> 7,8-Diaminononanoate. S-Adenosyl-L-methionine + 8-Amino-7-oxononanoate <=> S-Adenosyl-4-methylthio-2-oxobutanoate + 7,8-Diaminononanoate (R03231, EC 2.6.1.62). Catalysed by adenosylmethionine---8-amino-7-oxononanoate aminotransferase: bioA (MPSD_24190).
(4) 7,8-Diaminononanoate <=> Dethiobiotin. ATP + 7,8-Diaminononanoate + CO2 <=> ADP + Orthophosphate + Dethiobiotin (R03182, EC 6.3.3.3). Catalysed by dethiobiotin synthetase: bioD (MPSD_24210).
(5) Dethiobiotin <=> Biotin. Dethiobiotin + Sulfur donor + 2 S-Adenosyl-L-methionine + 2 e- + 2 H+ <=> Biotin + 2 L-Methionine + 2 5'-Deoxyadenosine (R01078, EC 2.8.1.6). Catalysed by biotin synthase: bioB (MPSD_24230).

Reaction sequence 49
(1) Triacylglycerol <=> 1,2-Diacyl-sn-glycerol. Triacylglycerol + H2O <=> 1,2-Diacyl-sn-glycerol + Fatty acid (R02250, EC 3.1.1.3). Catalysed by triacylglycerol lipase: PE_2 (MPSD_43020).
(2) 1,2-Diacyl-sn-glycerol <=> 1-Acylglycerol. 1,2-Diacyl-sn-glycerol + H2O <=> 1-Acylglycerol + Fatty acid (R02687, EC 3.1.1.3). Catalysed by triacylglycerol lipase: PE_2.
(3) 1-Acylglycerol <=> Glycerol. 1-Acylglycerol + H2O <=> Glycerol + Fatty acid (R01351, EC 3.1.1.23). Catalysed by acylglycerol lipase: MPSD_05290.

Reaction sequence 50
(1) Propanoyl-CoA <=> (S)-Methylmalonyl-CoA. ATP + Propanoyl-CoA + HCO3- <=> ADP + Orthophosphate + (S)-Methylmalonyl-CoA (R01859, EC 6.4.1.3). Catalysed by acetyl-CoA/propionyl-CoA/long-chain acyl-CoA carboxylase, biotin carboxylase, biotin carboxyl carrier protein: accA3; acetyl-CoA/propionyl-CoA carboxylase carboxyl transferase subunit: accD6; propionyl-CoA/long-chain acyl-CoA carboxylase carboxyl transferase subunit: accD5; acyl-CoA carboxylase epsilon subunit: MPSD_14320.
(2) (S)-Methylmalonyl-CoA <=> (R)-Methylmalonyl-CoA. (R)-Methylmalonyl-CoA <=> (S)-Methylmalonyl-CoA (R02765, EC 5.1.99.1). Catalysed by methylmalonyl-CoA/ethylmalonyl-CoA epimerase: MPSD_18010.
(3) (R)-Methylmalonyl-CoA <=> Succinyl-CoA (R00833, EC 5.4.99.2). Catalysed by methylmalonyl-CoA mutase: mutA (MPSD_23350), MPSD_23360; methylmalonyl-CoA mutase, N-terminal domain: MPSD_49760; methylmalonyl-CoA mutase, C-terminal domain: MPSD_49750.

Reaction sequence 51 (genes listed for only part of it)
(1) D-Galactose <=> alpha-D-Galactose. Reaction R10619. No gene is listed for this step.
(2) alpha-D-Galactose <=> alpha-D-Galactose 1-phosphate. ATP + alpha-D-Galactose <=> ADP + alpha-D-Galactose 1-phosphate (R01092, EC 2.7.1.6). Catalysed by galactokinase: galK (MPSD_10710).
(3) alpha-D-Galactose 1-phosphate + UDP-glucose <=> UDP-alpha-D-galactose + D-Glucose 1-phosphate. UDP-glucose + alpha-D-Galactose 1-phosphate <=> D-Glucose 1-phosphate + UDP-alpha-D-galactose (R00955, EC 2.7.7.12). Catalysed by UDPglucose--hexose-1-phosphate uridylyltransferase: galT (MPSD_10700).
(4) UDP-alpha-D-galactose <=> UDP-glucose. UDP-glucose <=> UDP-alpha-D-galactose (R00291, EC 5.1.3.2). Catalysed by UDP-glucose 4-epimerase: galE1 (MPSD_03450), MPSD_09540, MPSD_40220.

Reaction sequence 52
(1) Phosphatidate <=> CDP-diacylglycerol. CTP + Phosphatidate <=> Diphosphate + CDP-diacylglycerol (R01799, EC 2.7.7.41). Catalysed by phosphatidate cytidylyltransferase: cdsA (MPSD_18290).
(2) CDP-diacylglycerol <=> Phosphatidylserine. CDP-diacylglycerol + L-Serine <=> CMP + Phosphatidylserine (R01800, EC 2.7.8.8). Catalysed by CDP-diacylglycerol---serine O-phosphatidyltransferase: pssA (MPSD_08730).
(3) Phosphatidylserine <=> Phosphatidylethanolamine. Phosphatidylserine <=> Phosphatidylethanolamine + CO2 (R02055, EC 4.1.1.65). Catalysed by phosphatidylserine decarboxylase: psd (MPSD_08740).

Reaction sequence 53
(1) D-Fructose 6-phosphate <=> D-Mannose 6-phosphate. D-Mannose 6-phosphate <=> D-Fructose 6-phosphate (R00772, EC 5.3.1.8). Catalysed by mannose-6-phosphate isomerase: manA (MPSD_14650).
(2) D-Mannose 6-phosphate <=> D-Mannose 1-phosphate (R01818, EC 5.4.2.8). Catalysed by phosphomannomutase: pmmB (MPSD_13920), manB (MPSD_14630).
(3) D-Mannose 1-phosphate <=> GDP-mannose. GTP + D-Mannose 1-phosphate <=> Diphosphate + GDP-mannose (R00885, EC 2.7.7.13). Catalysed by mannose-1-phosphate guanylyltransferase: rmlA2 (MPSD_14550).

Reaction sequence 54
(1) L-Serine <=> O-Acetyl-L-serine. L-Serine + Acetyl-CoA <=> O-Acetyl-L-serine + CoA (R00586, EC 2.3.1.30). Catalysed by serine O-acetyltransferase: cysE (MPSD_37190).
(2) O-Acetyl-L-serine + Hydrogen sulfide <=> L-Cysteine. O-Acetyl-L-serine + Hydrogen sulfide <=> L-Cysteine + Acetate (R00897, EC 2.5.1.47). Catalysed by cysteine synthase: MPSD_02980, cysK1 (MPSD_37180).

Reaction sequence 55
(1) Acetyl-CoA <=> Acetyl phosphate. Acetyl-CoA + Orthophosphate <=> CoA + Acetyl phosphate (R00230, EC 2.3.1.8). Catalysed by phosphate acetyltransferase: pta (MPSD_08250).
(2) Acetyl phosphate <=> Acetate. ATP + Acetate <=> ADP + Acetyl phosphate (R00315, EC 2.7.2.1). Catalysed by acetate kinase: ackA (MPSD_08260).

Reaction sequence 56
(1) UDP-glucose <=> UDP-glucuronate. UDP-glucose + H2O + 2 NAD+ <=> UDP-glucuronate + 2 NADH + 2 H+ (R00286, EC 1.1.1.22). Catalysed by UDPglucose 6-dehydrogenase: udgA (MPSD_07110).
(2) UDP-glucuronate <=> UDP-D-galacturonate (R01385, EC 5.1.3.6). Catalysed by UDP-glucuronate 4-epimerase: MPSD_29950.

Reaction sequence 57 (genes listed for only part of it)
(1) Acetyl-CoA <=> Pyruvate. Reaction R01196 (korA, MPSD_38580, nifJ-1), as in the alternative to steps 1-3 of reaction sequence 40. Alternatively: Reaction R10866 (nifJ-1), as in the alternative to steps 1-3 of reaction sequence 40.
(2) Pyruvate <=> Phosphoenolpyruvate. ATP + Pyruvate + H2O <=> AMP + Phosphoenolpyruvate + Orthophosphate (R00199, EC 2.7.9.2). Catalysed by pyruvate, water dikinase: MPSD_34860. Alternatively: ATP + Pyruvate + Orthophosphate <=> AMP + Phosphoenolpyruvate + Diphosphate (R00206, EC 2.7.9.1). Catalysed by pyruvate, orthophosphate dikinase: ppdK (MPSD_44710).
(3) Phosphoenolpyruvate <=> Oxaloacetate. Orthophosphate + Oxaloacetate <=> H2O + Phosphoenolpyruvate + CO2 (R00345, EC 4.1.1.31). Catalysed by phosphoenolpyruvate carboxylase: ppc (MPSD_22760).
* Alternative to steps 2-3: Pyruvate <=> Oxaloacetate. ATP + Pyruvate + HCO3- <=> ADP + Orthophosphate + Oxaloacetate (R00344, EC 6.4.1.1). Catalysed by pyruvate carboxylase: pca (MPSD_40890).
(4) Oxaloacetate <=> (S)-Malate. Reaction R00342 (mdh), as in step 10 of reaction sequence 4.
(5) (S)-Malate <=> Fumarate. Reaction R01082 (fumC), as in step 9 of reaction sequence 4.
(6) Fumarate <=> Succinate. Reaction R02164 (MPSD_06260, sdhA, MPSD_06250, sdhB, MPSD_13730, sdhD), as in step 8 of reaction sequence 4.
(7) Succinate <=> Succinyl-CoA. Reaction R00405 (sucD, sucC), as in step 7 of reaction sequence 4.
(8) Succinyl-CoA <=> 2-Oxoglutarate. Reaction R01197 (korA, MPSD_38580), as in the alternative to steps 4-5 of reaction sequence 4.
(9) 2-Oxoglutarate <=> Isocitrate. Reaction R00267 (icd2), as in step 3 of reaction sequence 4.
(10) Isocitrate <=> cis-Aconitate. Reaction R01900 (acn), as in step 2 of reaction sequence 4.
(11) cis-Aconitate <=> Citrate. Reaction R01325 (acn), as in step 2 of reaction sequence 4.
(12) Citrate <=> (3S)-Citryl-CoA. Reaction R01322. No gene is listed for this step.
(13) (3S)-Citryl-CoA <=> Oxaloacetate + Acetyl-CoA. Reaction R00354. No gene is listed for this step.

Reaction sequence 58 (genes listed for only part of it)
(1) GTP <=> Formamidopyrimidine nucleoside triphosphate. GTP + H2O <=> Formamidopyrimidine nucleoside triphosphate (R00428, EC 3.5.4.16). Catalysed by GTP cyclohydrolase IA: folE_1 (MPSD_03680), folE_2 (MPSD_30990).
(2) Formamidopyrimidine nucleoside triphosphate <=> 2,5-Diaminopyrimidine nucleoside triphosphate. Formamidopyrimidine nucleoside triphosphate + H2O <=> 2,5-Diaminopyrimidine nucleoside triphosphate + Formate (R05046, EC 3.5.4.16). Catalysed by GTP cyclohydrolase IA: folE_1, folE_2.
(3) 2,5-Diaminopyrimidine nucleoside triphosphate <=> 2,5-Diamino-6-(5'-triphosphoryl-3',4'-trihydroxy-2'-oxopentyl)-amino-4-oxopyrimidine (R05048, EC 3.5.4.16). Catalysed by GTP cyclohydrolase IA: folE_1, folE_2.
(4) 2,5-Diamino-6-(5'-triphosphoryl-3',4'-trihydroxy-2'-oxopentyl)-amino-4-oxopyrimidine <=> 7,8-Dihydroneopterin 3'-triphosphate. 7,8-Dihydroneopterin 3'-triphosphate + H2O <=> 2,5-Diamino-6-(5'-triphosphoryl-3',4'-trihydroxy-2'-oxopentyl)-amino-4-oxopyrimidine (R04639, EC 3.5.4.16). Catalysed by GTP cyclohydrolase IA: folE_1, folE_2.
(5) 7,8-Dihydroneopterin 3'-triphosphate <=> Dihydroneopterin phosphate. Reaction R04638. No gene is listed for this step.
(6) Dihydroneopterin phosphate <=> 7,8-Dihydroneopterin. Reaction R04621. No gene is listed for this step.
(7) 7,8-Dihydroneopterin <=> 6-(Hydroxymethyl)-7,8-dihydropterin. 7,8-Dihydroneopterin <=> Glycolaldehyde + 6-(Hydroxymethyl)-7,8-dihydropterin (R03504, EC 4.1.2.25). Catalysed by 7,8-dihydroneopterin aldolase/epimerase/oxygenase: folB (MPSD_03700).
(8) 6-(Hydroxymethyl)-7,8-dihydropterin <=> 6-Hydroxymethyl-7,8-dihydropterin diphosphate. ATP + 6-(Hydroxymethyl)-7,8-dihydropterin <=> AMP + 6-Hydroxymethyl-7,8-dihydropterin diphosphate (R03503, EC 2.7.6.3). Catalysed by 2-amino-4-hydroxy-6-hydroxymethyldihydropteridine diphosphokinase: folK (MPSD_03710).
(9) From the product of step 7: 6-(Hydroxymethyl)-7,8-dihydropterin <=> Dihydropteroate. 6-(Hydroxymethyl)-7,8-dihydropterin + 4-Aminobenzoate <=> Dihydropteroate + H2O (R03066, EC 2.5.1.15). Catalysed by dihydropteroate synthase: folP1 (MPSD_03690).
(10) From the product of step 8: 6-Hydroxymethyl-7,8-dihydropterin diphosphate <=> Dihydropteroate. 6-Hydroxymethyl-7,8-dihydropterin diphosphate + 4-Aminobenzoate <=> Diphosphate + Dihydropteroate (R03067, EC 2.5.1.15). Catalysed by dihydropteroate synthase: folP1.
(11) Dihydropteroate <=> Dihydrofolate. ATP + Dihydropteroate + L-Glutamate <=> ADP + Orthophosphate + Dihydrofolate (R02237, EC 6.3.2.12, 6.3.2.17). Catalysed by dihydrofolate synthase / folylpolyglutamate synthase: folC (MPSD_38500).
(12) Dihydrofolate <=> Tetrahydrofolate. Tetrahydrofolate + NAD+ <=> Dihydrofolate + NADH + H+ (R00936, EC 1.5.1.3). Catalysed by dihydrofolate reductase: folA (MPSD_19710). Alternatively: Tetrahydrofolate + NADP+ <=> Dihydrofolate + NADPH + H+ (R00939, EC 1.5.1.3). Catalysed by dihydrofolate reductase: folA.

Reaction sequence 59
(1) Uroporphyrinogen III <=> Precorrin 2. Reaction R03194 (cysG, hemD), as in step 6 of reaction sequence 17.
(2) Precorrin 2 <=> Precorrin 3A. S-Adenosyl-L-methionine + Precorrin 2 <=> S-Adenosyl-L-homocysteine + Precorrin 3A + H+ (R03948, EC 2.1.1.130). Catalysed by precorrin-2 C20-methyltransferase / precorrin-3B C17-methyltransferase: cobIJ (MPSD_31610).
(3) Precorrin 3A <=> Precorrin 3B. Precorrin 3A + Oxygen + NADH + H+ <=> Precorrin 3B + NAD+ + H2O (R05217, EC 1.14.13.83). Catalysed by precorrin-3B synthase: cobG (MPSD_31590).
(4) Precorrin 3B <=> Precorrin 4. S-Adenosyl-L-methionine + Precorrin 3B <=> S-Adenosyl-L-homocysteine + Precorrin 4 (R05180, EC 2.1.1.131). Catalysed by precorrin-2 C20-methyltransferase / precorrin-3B C17-methyltransferase: cobIJ.
(5) Precorrin 4 <=> Precorrin 5. S-Adenosyl-L-methionine + Precorrin 4 <=> S-Adenosyl-L-homocysteine + Precorrin 5 (R05181, EC 2.1.1.133). Catalysed by precorrin-4/cobalt-precorrin-4 C11-methyltransferase: cobM (MPSD_31700).
(6) Precorrin 5 <=> Precorrin 6X. Precorrin 6X + Acetate + S-Adenosyl-L-homocysteine <=> Precorrin 5 + S-Adenosyl-L-methionine + H2O (R05219, EC 2.1.1.152). Catalysed by precorrin-6A synthase: cobF (MPSD_47180).
(7) Precorrin 6X <=> Precorrin 6Y. Precorrin 6Y + NADP+ <=> Precorrin 6X + NADPH + H+ (R05150, EC 1.3.1.54). Catalysed by precorrin-6A/cobalt-precorrin-6A reductase: cobK (MPSD_31690).
(8) Precorrin 6Y <=> Precorrin 8X. 2 S-Adenosyl-L-methionine + Precorrin 6Y <=> 2 S-Adenosyl-L-homocysteine + Precorrin 8X + CO2 (R05149, EC 2.1.1.132). Catalysed by precorrin-6B C5,15-methyltransferase / cobalt-precorrin-6B C5,C15-methyltransferase: cobL (MPSD_31710).
(9) Precorrin 8X <=> Hydrogenobyrinate (R05177, EC 5.4.99.61). Catalysed by precorrin-8X/cobalt-precorrin-8 methylmutase: cobH (MPSD_31600).
(10) Hydrogenobyrinate <=> Hydrogenobyrinate a,c diamide. Hydrogenobyrinate + 2 L-Glutamine + 2 ATP + 2 H2O <=> Hydrogenobyrinate a,c diamide + 2 Orthophosphate + 2 L-Glutamate + 2 ADP (R05224, EC 6.3.5.9). Catalysed by cobyrinic acid a,c-diamide synthase: cobB_1 (MPSD_18940).
(11) Hydrogenobyrinate a,c diamide <=> Cob(II)yrinate a,c diamide. Hydrogenobyrinate a,c diamide + Cobalt ion + ATP + H2O <=> Cob(II)yrinate a,c diamide + Orthophosphate + ADP + H+ (R05227, EC 6.6.1.2). Catalysed by cobaltochelatase CobN: cobN (MPSD_31490).

Reaction sequence 60 (genes listed for only part of it)
(1) L-Glutamate <=> L-Glutamyl-tRNA(Glu). tRNA(Glu) + L-Glutamate + ATP <=> L-Glutamyl-tRNA(Glu) + Diphosphate + AMP (R05578, EC 6.1.1.17). Catalysed by glutamyl-tRNA synthetase: gltX (MPSD_41210).
(2) L-Glutamyl-tRNA(Glu) <=> (S)-4-Amino-5-oxopentanoate. Reaction R04109 (hemA), as in step 1 of reaction sequence 15.
(3) (S)-4-Amino-5-oxopentanoate <=> 5-Aminolevulinate. Reaction R02272 (hemL), as in step 2 of reaction sequence 15.
(4) 5-Aminolevulinate <=> Porphobilinogen. Reaction R00036 (hemB), as in step 3 of reaction sequence 15.
(5) Porphobilinogen <=> Hydroxymethylbilane. Reaction R00084 (hemC), as in step 4 of reaction sequence 15.
(6) Hydroxymethylbilane <=> Uroporphyrinogen III. Reaction R03165 (MPSD_06360, hemD), as in step 5 of reaction sequence 15.
(7) Uroporphyrinogen III <=> Coproporphyrinogen III. Reaction R03197 (hemE), as in step 6 of reaction sequence 15.
(8) Coproporphyrinogen III <=> Protoporphyrinogen IX. Reaction R03220 or R06895. No gene is listed for this step.
(9) Protoporphyrinogen IX <=> Protoporphyrin. Protoporphyrinogen IX + 3 Oxygen <=> Protoporphyrin + 3 Hydrogen peroxide (R03222, EC 1.3.3.4). Catalysed by protoporphyrinogen/coproporphyrinogen III oxidase: hemY.
(10) Protoporphyrin <=> Heme. Protoporphyrin + Fe2+ <=> Heme + 2 H+ (R00310, EC 4.98.1.1). Catalysed by protoporphyrin/coproporphyrin ferrochelatase: hemH.

Reaction sequence 61 (genes listed for only part of it)
(1) GTP <=> 2,5-Diamino-6-(5-phospho-D-ribosylamino)pyrimidin-4(3H)-one. GTP + 4 H2O <=> Formate + 2,5-Diamino-6-(5-phospho-D-ribosylamino)pyrimidin-4(3H)-one + 2 Orthophosphate (R00425, EC 3.5.4.25). Catalysed by 3,4-dihydroxy 2-butanone 4-phosphate synthase / GTP cyclohydrolase II: ribBA (MPSD_22490).
(2) 2,5-Diamino-6-(5-phospho-D-ribosylamino)pyrimidin-4(3H)-one <=> 5-Amino-6-(5'-phosphoribosylamino)uracil. 2,5-Diamino-6-(5-phospho-D-ribosylamino)pyrimidin-4(3H)-one + H2O <=> 5-Amino-6-(5'-phosphoribosylamino)uracil + Ammonia (R03459, EC 3.5.4.26). Catalysed by diaminohydroxyphosphoribosylaminopyrimidine deaminase / 5-amino-6-(5-phosphoribosylamino)uracil reductase: ribG (MPSD_22450).
(3) 5-Amino-6-(5'-phosphoribosylamino)uracil <=> 5-Amino-6-(5'-phospho-D-ribitylamino)uracil. 5-Amino-6-(5'-phospho-D-ribitylamino)uracil + NADP+ <=> 5-Amino-6-(5'-phosphoribosylamino)uracil + NADPH + H+ (R03458, EC 1.1.1.193). Catalysed by diaminohydroxyphosphoribosylaminopyrimidine deaminase / 5-amino-6-(5-phosphoribosylamino)uracil reductase: ribG.
(4) 5-Amino-6-(5'-phospho-D-ribitylamino)uracil <=> 5-Amino-6-(1-D-ribitylamino)uracil. Reaction R07280. No gene is listed for this step.
(5) New starting compound: D-Ribulose 5-phosphate <=> L-3,4-Dihydroxybutan-2-one 4-phosphate. D-Ribulose 5-phosphate <=> L-3,4-Dihydroxybutan-2-one 4-phosphate + Formate (R07281, EC 4.1.99.12). Catalysed by 3,4-dihydroxy 2-butanone 4-phosphate synthase / GTP cyclohydrolase II: ribBA.
(6) 5-Amino-6-(1-D-ribitylamino)uracil + L-3,4-Dihydroxybutan-2-one 4-phosphate <=> 6,7-Dimethyl-8-(D-ribityl)lumazine. 5-Amino-6-(1-D-ribitylamino)uracil + L-3,4-Dihydroxybutan-2-one 4-phosphate <=> 6,7-Dimethyl-8-(D-ribityl)lumazine + 2 H2O + Orthophosphate (R04457, EC 2.5.1.78). Catalysed by 6,7-dimethyl-8-ribityllumazine synthase: ribH (MPSD_22500).
(7) 6,7-Dimethyl-8-(D-ribityl)lumazine <=> Riboflavin. 2 6,7-Dimethyl-8-(D-ribityl)lumazine <=> Riboflavin + 5-Amino-6-(1-D-ribitylamino)uracil (R00066, EC 2.5.1.9). Catalysed by riboflavin synthase: ribE (MPSD_22480).
(8) Riboflavin <=> FMN. ATP + Riboflavin <=> ADP + FMN (R00549, EC 2.7.1.26). Catalysed by riboflavin kinase / FMN adenylyltransferase: ribF (MPSD_19400).
(9) FMN <=> FAD. ATP + FMN <=> Diphosphate + FAD (R00161, EC 2.7.7.2). Catalysed by riboflavin kinase / FMN adenylyltransferase: ribF.

Reaction sequence 62
(1) L-Leucine <=> 4-Methyl-2-oxopentanoate. L-Leucine + 2-Oxoglutarate <=> 4-Methyl-2-oxopentanoate + L-Glutamate (R01090, EC 2.6.1.42). Catalysed by branched-chain amino acid aminotransferase: ilvE.

Name of this pathway: Metabolic pathways - Mycobacterium pseudoshottsii
KEGG pathway mpse01100
